Ubiquinone synthesis in Homo sapiens
Subsystem of blankName (saracardoso/Metabolic_Models), a genome-scale metabolic model of Homo sapiens. It holds 10 reactions and 3 genes.

- 4-hydroxyphenylpyruvate + H+ + NADH => NAD+ + 4-hydroxyphenyllactate in the mitochondria. 3- (4-Hydroxyphenyl-)Lactate Formation, no gene assigned. PMID 11583838, 12232327.
- 4-hydroxyphenyllactate => H2O + 4-coumarate in the mitochondria. 4-Hydroxycinnamate Formation, no gene assigned. PMID 11583838, 12232327. Closed in the default model.
- ATP + CoA + 4-coumarate => AMP + PPi + 4-coumaroyl-CoA in the mitochondria. P-Coumaroyl Coenzyme A Formation (EC 6.2.1.12), no gene assigned. PMID 11583838, 12232327. Closed in the default model.
- CoA + H2O + NAD+ + 4-coumaroyl-CoA => acetyl-CoA + H+ + NADH + 4-hydroxybenzoyl-CoA in the mitochondria. 4-Hydroxybenzoyl Coenzyme A Formation, no gene assigned. PMID 11583838, 12232327. Closed in the default model.
- H2O + 4-hydroxybenzoyl-CoA => 4-hydroxybenzoate + CoA + H+ in the mitochondria. 4-Hydroxybenzoate Formation, no gene assigned. PMID 11583838, 12232327. Closed in the default model.
- 3-decaprenyl-4-hydroxybenzoate + H+ + NADH + O2 => 3,4-dihydroxy-5-all-trans-decaprenylbenzoate + H2O + NAD+ in the mitochondria. Hydroxylation of 3-Decaprenyl-4-Hydroxybenzoate (NADH), no gene assigned. PMID 11051212. Closed in the default model.
- 2-methoxy-6-(all-trans-decaprenyl)phenol + O2 => H2O + 2-Decaprenyl-6-Methoxy-1,4-Benzoquinone in the mitochondria. Ubiquinone Biosynthesis Monooxgenase Coq6, encoded by COQ6. PMID 11051212, 1965190, 7380842.
- SAM + 2-Decaprenyl-6-Methoxy-1,4-Benzoquinone => H+ + SAH + 2-Decaprenyl-6-Methoxy-3-Methyl-1,4-Benzoquinone in the mitochondria. Ubiquinone Biosynthesis Methyltransferase Coq5, no gene assigned. PMID 10777520, 1965190, 7380842.
- H+ + NADPH + O2 + 2-Decaprenyl-6-Methoxy-3-Methyl-1,4-Benzoquinone => H2O + NADP+ + 2-Decaprenyl-5-Hydroxy-6-Methoxy-3-Methyl-1,4-Benzoquinone in the mitochondria. Ubiquinone Biosynthesis Coq7 (EC 3.1.1.1), encoded by COQ7. PMID 11051212, 1965190, 7380842.
- SAM + 2-Decaprenyl-5-Hydroxy-6-Methoxy-3-Methyl-1,4-Benzoquinone => H+ + SAH + ubiquinone in the mitochondria. Methyltransferase Coq3, encoded by COQ3. PMID 10777520, 11051212, 1965190, 7380842.